370_genome (pavan-kumar-s/community_modelling): PWY-8187
Organism: an organism or community that the file does not name
7 reactions and 2 genes.

1. Carbamoyl-phosphate:L-ornithine carbamoyltransferase, EC 2.1.3.3
   Carbamoylphosphate + Ornithine ⇌ H+ + Phosphate + Citrulline  (cytosol)
   Genes: NODE_1_274007_274936
   KEGG R01398; MetaNetX MNXR102137

2. trans-4-Hydroxy-L-proline:NAD+ 5-oxidoreductase, EC 1.5.1.2
   NAD + trans-4-Hydroxy-L-proline → 2 H+ + NADH + 3-Hydroxy-L-1-pyrroline-5-carboxylate  (cytosol)
   Genes: NODE_1_450162_450959
   KEGG R03291; MetaNetX MNXR100698

3. trans-4-Hydroxy-L-proline:NADP+ 5-oxidoreductase, EC 1.5.1.2
   NADP + trans-4-Hydroxy-L-proline → 2 H+ + NADPH + 3-Hydroxy-L-1-pyrroline-5-carboxylate  (cytosol)
   Genes: NODE_1_450162_450959
   KEGG R03293; MetaNetX MNXR100699

4. L-glutamate 5-semialdehyde dehydratase (spontaneous)
   L-Glutamate5-semialdehyde → H+ + H2O + 1-Pyrroline-5-carboxylate  (cytosol)
   KEGG R03314; MetaNetX MNXR99897

5. L-Proline:NAD+ 5-oxidoreductase, EC 1.5.1.2
   2 H+ + NADH + 1-Pyrroline-5-carboxylate → NAD + L-Proline  (cytosol)
   Genes: NODE_1_450162_450959
   KEGG R01248; MetaNetX MNXR102303

6. proline oxidase, EC 1.5.1.2
   L-Proline + Ubiquinone-8 → H+ + 1-Pyrroline-5-carboxylate + Ubiquinol-8  (cytosol)
   Genes: NODE_1_450162_450959

7. L-Proline:NADP+ 5-oxidoreductase, EC 1.5.1.2
   2 H+ + NADPH + 1-Pyrroline-5-carboxylate → NADP + L-Proline  (cytosol)
   Genes: NODE_1_450162_450959
   KEGG R01251; MetaNetX MNXR102302

Genes: NODE_1_450162_450959, NODE_1_274007_274936